# Nitrogen cycle - Paramagnetospirillum magneticum
KEGG pathway mag01310
Organism: Paramagnetospirillum magneticum (Prokaryotes > Bacteria > Alphaproteobacteria > Paramagnetospirillum)
Derived from the reference map by orthology, which does not show that the pathway is active here.
Class: Pathway map

This map is essentially the same as map00910 Nitrogen metabolism, but an emphasis here is how chemical compounds are transformed as a biogeochemical cycle and how different microorganisms are involved in specific transformation processes represented by KEGG module M numbers. They include: nitrogen fixation of converting atmospheric nitrogen to ammonia by diazotrophs, such as Rhizobium and Klebsiella, nitrification or oxidation of ammonia to nitrite and nitrate by denitrifying bacteria, such as Nitrosospira, denitrification or reduction of nitrate ultimately to molecular nitrogen by denitrifying bacteria, such as Pseudomonas, dissimilatory nitrate reduction from nitrate to ammonia by many bacteria including Enterobacteria, and annamox or anaerobic ammonium oxidation for conversion of nitrite and ammonium ion directly to molecular nitrogen by certain Planctomycetota. In the nitrogen cycle, eukaryotes are involved only in the energy-consuming assimilatory nitrate reduction. More details of organism groups responsible for each transformation step can be viewed from Taxonomy mapping.

## Denitrification, nitrate => nitrogen (module M00529, complete in this genome)
(1) Nitrate => Nitrite. Nitrite + Acceptor + H2O <=> Nitrate + Reduced acceptor (R00798, EC 1.7.99.-). Catalysed by assimilatory nitrate reductase catalytic subunit: amb0531; nitrate reductase (cytochrome): amb2690; nitrate reductase (cytochrome), electron transfer subunit: amb2687.
- Alternative to step 1: Nitrate => Nitrite. 2 Ferrocytochrome + Nitrate <=> 2 Ferricytochrome + Nitrite + H2O (R03071, EC 1.9.6.1). Catalysed by nitrate reductase (cytochrome): amb2690.
(2) Nitrite => Nitric oxide. Nitric oxide + H2O + Ferricytochrome c <=> Nitrite + Ferrocytochrome c + H+ (R00783, EC 1.7.2.1). Catalysed by nitrite reductase (NO-forming) / hydroxylamine reductase: amb1395, amb4165. Alternatively: Nitric oxide + H2O + Oxidized azurin <=> Nitrite + Reduced azurin + H+ (R00785, EC 1.7.2.1). Catalysed by nitrite reductase (NO-forming) / hydroxylamine reductase: amb1395, amb4165.
(3) Nitric oxide => Nitrous oxide. 2 Nitric oxide + 2 Ferrocytochrome c + 2 H+ <=> Nitrous oxide + 2 Ferricytochrome c + H2O (R00294, EC 1.7.2.5). Catalysed by nitric oxide reductase subunit C: amb2945; nitric oxide reductase subunit B: amb2944.
(4) Nitrous oxide => Nitrogen. Nitrogen + 2 Ferricytochrome c + H2O <=> Nitrous oxide + 2 Ferrocytochrome c + 2 H+ (R02804, EC 1.7.2.4). Catalysed by nitrous-oxide reductase: amb3086.

## Further reactions
- Nitrogen => Ammonia. 16 ATP + Nitrogen + 8 Reduced ferredoxin + 8 H+ + 16 H2O <=> 16 Orthophosphate + 16 ADP + 8 Oxidized ferredoxin + 2 Ammonia + Hydrogen (R05185, EC 1.18.6.1). Catalysed by nitrogenase molybdenum-iron protein alpha chain: amb1573; nitrogenase iron protein NifH: amb1574; nitrogenase molybdenum-iron protein beta chain: amb1572.
- Nitrite => Ammonia. Ammonia + 3 NAD+ + 2 H2O <=> Nitrite + 3 NADH + 3 H+ (R00787, EC 1.7.1.4). Catalysed by nitrite reductase [NAD(P)H] small subunit: amb0532; nitrite reductase [NAD(P)H] large subunit: amb0533.

## Modules complete in this genome
- Denitrification, nitrate => nitrogen (M00529)
- Assimilatory nitrate reduction, nitrate => ammonia (M00531)
- Nitrogen fixation, nitrogen => ammonia (M00175)
